SRR9274918.asm1 (Gibbons-Lab/2021_microbiome_course_data): Transport, extracellular
Organism: an organism or community that the file does not name
45 reactions and 28 genes.
The model file names no subsystems; reactions are grouped by the subsystem or pathway that their identifiers have in BiGG, VMH, KEGG or MetaCyc, so a group may be only a fragment of its pathway.

reaction | equation | compartment | EC | gene rule | PMID
Assumed Passive Diffusion into Extracellular Space | (R)-Propane-1,2-diol [cytosol] ⇌ (R)-Propane-1,2-diol [extracellular space] | several | - | - | -
L arabinitol transport via passive diffusion | L Arabinitol [extracellular space] ⇌ L Arabinitol [cytosol] | several | - | - | -
4 aminobutyrate reversible transport in via proton symport | 4-Aminobutanoate [extracellular space] + H+ [extracellular space] → 4-Aminobutanoate [cytosol] + H+ [cytosol] | several | - | k141_16_10 | -
Acetaldehyde reversible transport | Acetaldehyde [extracellular space] ⇌ Acetaldehyde [cytosol] | several | - | none (spontaneous) | -
N-acetyl-D-mannosamine transport via PTS | N-Acetyl-D-mannosamine [extracellular space] + Phosphoenolpyruvate [cytosol] → N-Acetyl-D-mannosamine 6-phosphate [cytosol] + Pyruvate [cytosol] | several | - | k141_80_2 | -
N-acetylneuraminate proton symport | N-Acetylneuraminate [extracellular space] + H+ [extracellular space] → N-Acetylneuraminate [cytosol] + H+ [cytosol] | several | - | k141_44_17 | -
2 oxoglutarate reversible transport via symport | 2-Oxoglutarate [extracellular space] + H+ [extracellular space] → 2-Oxoglutarate [cytosol] + H+ [cytosol] | several | - | k141_55_7 or k141_86_29 | -
L alanine reversible transport via proton symport | L-Alanine [extracellular space] + H+ [extracellular space] → L-Alanine [cytosol] + H+ [cytosol] | several | - | k141_44_48 | -
Alanine-Sodium symporter | L-Alanine [extracellular space] + Sodium [extracellular space] → L-Alanine [cytosol] + Sodium [cytosol] | several | - | k141_17_8 or k141_44_48 or k141_86_45 | -
L arganine reversible transport via proton symport | L-Arginine [extracellular space] + H+ [extracellular space] → L-Arginine [cytosol] + H+ [cytosol] | several | - | k141_16_10 or k141_17_8 | -
ARGtiDF | L-Arginine [extracellular space] ⇌ L-Arginine [cytosol] | several | - | k141_17_8 or k141_86_45 | -
Benzoate transport (diffusion) | Benzoate [extracellular space] ⇌ Benzoate [cytosol] | several | - | none (spontaneous) | -
CAATPS | ATP [cytosol] + 2 Calcium [cytosol] + H2O [cytosol] → ADP [cytosol] + 2 Calcium [extracellular space] + H+ [extracellular space] + Phosphate [cytosol] | several | - | k141_18_57 | -
CO2 transporter via diffusion | CO2 [extracellular space] ⇌ CO2 [cytosol] | several | - | none (spontaneous) | -
Deoxyribose transport via ABC system | ATP [cytosol] + Deoxyribose [extracellular space] + H2O [cytosol] → ADP [cytosol] + Deoxyribose [cytosol] + H+ [cytosol] + Phosphate [cytosol] | several | - | k141_52_14 and k141_52_17 and k141_93_46 | -
Ethanolamine transport via diffusion  extracellular | Ethanolamine [extracellular space] ⇌ Ethanolamine [cytosol] | several | - | - | -
Iron  II  transport | Fe2+ [extracellular space] → Fe2+ [cytosol] | several | - | k141_115_24 | -
Glycoaldehydye reversible transport | Glycolaldehyde [extracellular space] ⇌ Glycolaldehyde [cytosol] | several | - | - | -
Glyceraldehyde facilitated diffusion | D-Glyceraldehyde [extracellular space] ⇌ D-Glyceraldehyde [cytosol] | several | - | k141_80_3 | -
Glycolate transport via diffusion | Glycolate [extracellular space] ⇌ Glycolate [cytosol] | several | - | - | -
Glycerol transport via channel | Glycerol [cytosol] ⇌ Glycerol [extracellular space] | several | - | k141_80_3 | -
Glycine reversible transport via proton symport | Glycine [extracellular space] + H+ [extracellular space] → Glycine [cytosol] + H+ [cytosol] | several | - | k141_44_48 or k141_44_52 | -
Guanine reversible transport via proton symport | Guanine [extracellular space] + H+ [extracellular space] → Guanine [cytosol] + H+ [cytosol] | several | - | k141_68_7 | -
H2O transport via diffusion | H2O [extracellular space] ⇌ H2O [cytosol] | several | - | k141_70_2 or k141_80_3 (can also be spontaneous) | -
Hypoxanthine reversible transport via proton symport | H+ [extracellular space] + Hypoxanthine [extracellular space] → H+ [cytosol] + Hypoxanthine [cytosol] | several | - | k141_68_7 | -
Potassium reversible transport  via proton symport | H+ [extracellular space] + Potassium [extracellular space] → H+ [cytosol] + Potassium [cytosol] | several | - | k141_41_43 or k141_41_44 or (k141_41_43 and k141_41_44) | -
L lysine reversible transport via proton symport | H+ [extracellular space] + L-Lysine [extracellular space] → H+ [cytosol] + L-Lysine [cytosol] | several | - | k141_16_10 | -
LYStiDF | L-Lysine [extracellular space] ⇌ L-Lysine [cytosol] | several | - | k141_16_10 or k141_16_44 or k141_17_8 or k141_86_45 | -
Maltotetraose transport via ABC system | ATP [cytosol] + H2O [cytosol] + Maltotetraose [extracellular space] → ADP [cytosol] + H+ [cytosol] + Maltotetraose [cytosol] + Phosphate [cytosol] | several | 3.6.3 | k141_54_4 | -
Maltose transport in via proton symport | H+ [extracellular space] + Maltose [extracellular space] → H+ [cytosol] + Maltose [cytosol] | several | - | k141_44_17 | -
D mannose transport in via proton symport | H+ [extracellular space] + D-Mannose [extracellular space] → H+ [cytosol] + D-Mannose [cytosol] | several | - | k141_44_17 or k141_8_29 | -
Sodium proton antiporter  HNA is 11 | H+ [extracellular space] + Sodium [cytosol] → H+ [cytosol] + Sodium [extracellular space] | several | - | k141_111_53 or k141_29_5 | -
Nicotinamide acid uptake | Nicotinamide [extracellular space] ⇌ Nicotinamide [cytosol] | several | - | - | -
Ammonia reversible transport | Ammonium [extracellular space] ⇌ Ammonium [cytosol] | several | - | k141_109_9 | -
Heme transport | Protoheme [extracellular space] ⇌ Protoheme [cytosol] | several | - | - | -
Phosphate reversible transport via symport | H+ [extracellular space] + Phosphate [extracellular space] → H+ [cytosol] + Phosphate [cytosol] | several | - | k141_87_11 | -
L proline reversible transport via proton symport | H+ [extracellular space] + L-Proline [extracellular space] → H+ [cytosol] + L-Proline [cytosol] | several | - | k141_35_21 or k141_44_52 or k141_55_7 | -
Na+/Proline-L symporter | Sodium [extracellular space] + L-Proline [extracellular space] → Sodium [cytosol] + L-Proline [cytosol] | several | - | k141_35_21 | -
Spermidine transport in via proton antiport | H+ [extracellular space] + Spermidine [cytosol] → H+ [cytosol] + Spermidine [extracellular space] | several | - | - | -
Sucrose transport in via proton symport | H+ [extracellular space] + Sucrose [extracellular space] → H+ [cytosol] + Sucrose [cytosol] | several | - | k141_44_17 | -
Uracil transport via facilated diffusion | Uracil [extracellular space] ⇌ Uracil [cytosol] | several | - | k141_87_5 | -
Urea transport via facilitate diffusion | Urea [extracellular space] ⇌ Urea [cytosol] | several | - | k141_80_3 | -
Ornithine transport via diffusion | Ornithine [extracellular space] ⇌ Ornithine [cytosol] | several | - | k141_17_8 or k141_86_45 | -
Putrescine/ornithine antiporter | Ornithine [cytosol] + Putrescine [extracellular space] ⇌ Ornithine [extracellular space] + Putrescine [cytosol] | several | - | k141_86_45 | -
Orntithine reversible transport in via proton symport | H+ [extracellular space] + Ornithine [extracellular space] → H+ [cytosol] + Ornithine [cytosol] | several | - | k141_16_10 | -